# Phosphatidylethanolamine Biosynthesis PE(20:5(5Z,8Z,11Z,14Z,17Z)/20:3(8Z,11Z,14Z)) (SMP0015622, PW016494)

Organism: Homo sapiens
Category: Metabolic

## Description
Phosphatidylethanolamines (PE) are a class of phospholipids that incorporate a phosphoric acid headgroup into a diacylglycerol backbone. They are the second most abundant phospholipid in eukaryotic cell membranes, and contrary to phosphatidylcholine, it is concentrated with phosphatidylserine in the cell membrane's inner leaflet. In Homo sapiens, there exist two phosphatidylethanolamine biosynthesis pathways. In the visualization, all enzymes that are dark green in colour are membrane-localized. The first pathway synthesizes phosphatidylethanolamine from ethanolamine via the Kennedy pathway. First, the cytosol-localized enzyme choline/ethanolamine kinase catalyzes the conversion of choline into phosphocholine. Second, choline-phosphate cytidylyltransferase, localized to the endoplasmic reticulum membrane, catalyzes the conversion of phosphocholine to CDP-choline. Last, choline/ethanolaminephosphotransferase catalyzes phosphatidylcholine biosynthesis from CDP-choline. It requires either magnesium or manganese ions as cofactors. Phosphatidylethanolamine is also synthesized from phosphatidylserine at the mitochondrial inner membrane by phosphatidylserine decarboxylase. Phosphatidylserine, itself, is synthesized using a base-exchange reaction with phosphatidylcholine. This reaction is catalyzed by phosphatidylserine synthase which is located in the endoplasmic reticulum membrane.

## Steps
1. PC(20:5(5Z,8Z,11Z,14Z,17Z)/20:3(8Z,11Z,14Z)) + L-Serine => Choline + PS(20:5(5Z,8Z,11Z,14Z,17Z)/20:3(8Z,11Z,14Z)); catalyst: Phosphatidylserine synthase 1 (PTDSS1); EC 2.7.8.-
2. PS(20:5(5Z,8Z,11Z,14Z,17Z)/20:3(8Z,11Z,14Z)) => PE(20:5(5Z,8Z,11Z,14Z,17Z)/20:3(8Z,11Z,14Z)) + Carbon dioxide; catalyst: Phosphatidylserine decarboxylase proenzyme (PISD)
3. Ethanolamine + Adenosine triphosphate => Adenosine diphosphate + Hydrogen Ion + O-Phosphoethanolamine; catalyst: Choline kinase alpha (CHKA); EC 2.7.1.82
4. Cytidine triphosphate + O-Phosphoethanolamine => CDP-Ethanolamine + Pyrophosphate; catalyst: Ethanolamine-phosphate cytidylyltransferase (PCYT2); EC 2.7.7.14
5. CDP-Ethanolamine + DG(20:5(5Z,8Z,11Z,14Z,17Z)/20:3(8Z,11Z,14Z)/0:0) => Cytidine monophosphate + PE(20:5(5Z,8Z,11Z,14Z,17Z)/20:3(8Z,11Z,14Z)); catalyst: Choline/ethanolaminephosphotransferase 1 (CEPT1)

## Linked pathways
Phosphatidylcholine Biosynthesis via PC(20:5(5Z,8Z,11Z,14Z,17Z)/20:3(8Z,11Z,14Z))

## Proteins
Phosphatidylserine synthase 1 (PTDSS1, P48651); Phosphatidylserine decarboxylase proenzyme (PISD, Q9UG56); Ethanolamine-phosphate cytidylyltransferase (PCYT2, Q99447); Choline/ethanolaminephosphotransferase 1 (CEPT1, Q9Y6K0); Choline kinase alpha (CHKA, P35790)

## Metabolites
Adenosine diphosphate; Adenosine triphosphate; CDP-Ethanolamine; Carbon dioxide; Choline; Cytidine monophosphate; Cytidine triphosphate; DG(20:5(5Z,8Z,11Z,14Z,17Z)/20:3(8Z,11Z,14Z)/0:0); Ethanolamine; Hydrogen Ion; L-Serine; O-Phosphoethanolamine; PC(20:5(5Z,8Z,11Z,14Z,17Z)/20:3(8Z,11Z,14Z)); PE(20:5(5Z,8Z,11Z,14Z,17Z)/20:3(8Z,11Z,14Z)); PS(20:5(5Z,8Z,11Z,14Z,17Z)/20:3(8Z,11Z,14Z)); Pyrophosphate

## References
PMID 22791820, PMID 10893425, PMID 19915674, PMID 1618328, PMID 16554811, PMID 15489334, PMID 9083101, PMID 14702039